One subsystem of Mycoplasmoidaceae_MAG_05__testmultiplegenomes_RAST_fbamodel_SEED_model (TheMEMOLab/SalmonMicrobialGenomeAtlas_SMGA), a genome-scale metabolic model of an organism or community that the file does not name: 3 reactions and 5 genes.
The model file names no subsystems; reactions are grouped by the subsystem or pathway that their identifiers have in BiGG, VMH, KEGG or MetaCyc, so a group may be only a fragment of its pathway.

1. L cysteinylglycine dipeptidase, EC 3.4.11.1, 3.4.11.2, 3.4.11.23
   H2O + Cys-Gly <=> Glycine + L-Cysteine  (cytosol_0)
   Genes: Mycoplasmoidaceae_MAG_05__testmultiplegenomes.RAST.CDS.497 or Mycoplasmoidaceae_MAG_05__testmultiplegenomes.RAST.CDS.742 or (Mycoplasmoidaceae_MAG_05__testmultiplegenomes.RAST.CDS.13 or Mycoplasmoidaceae_MAG_05__testmultiplegenomes.RAST.CDS.12)

2. glutathione gamma glutamylaminopeptidase, EC 2.3.2.2, 3.4.19.13
   L-Glutamate + Cys-Gly => GSH + H2O  (cytosol_0)
   Genes: unknown gene

3. Glutathione:hydrogen-peroxide oxidoreductase, EC 1.11.1.9
   H2O2 + 2 GSH => 2 H2O + Oxidized glutathione  (cytosol_0)
   Genes: Mycoplasmoidaceae_MAG_05__testmultiplegenomes.RAST.CDS.65

Subsystem: Glutathione metabolism